Phosphatidylcholine/Phosphatidylethanolamine Biosynthesis PC(18:1(11Z)/18:2(9Z,12Z)) | PE(18:1(11Z)/18:2(9Z,12Z)) (SMP0100336, PW101364)

Organism: Drosophila melanogaster
Category: Metabolite Pathway / Metabolic

Summary
Phosphatidylcholines (PC) are a class of phospholipids that incorporate a phosphocholine headgroup into a diacylglycerol backbone. They are the most abundant phospholipid in eukaryotic cell membranes and has both structural and signalling roles. In eukaryotes, there exist two phosphatidylcholine biosynthesis pathways: the Kennedy pathway and the methylation pathway. The Kennedy pathway begins with the direct phosphorylation of free choline into phosphocholine followed by conversion into CDP-choline and subsequently phosphatidylcholine. It is the major synthesis route in animals. In the visualization, all enzymes that are dark green in colour are membrane-localized. The first reaction of the Kennedy pathway involves the cytosol-localized enzyme choline/ethanolamine kinase catalyzing the conversion of choline into phosphocholine. Second, choline-phosphate cytidylyltransferase, localized to the endoplasmic reticulum membrane, catalyzes the conversion of phosphocholine to CDP-choline. Last, choline/ethanolaminephosphotransferase catalyzes phosphatidylcholine biosynthesis from CDP-choline. A parallel Kennedy pathway forms phosphatidylethanolamine from ethanolamine. Phosphatidylethanolamines (PE) are a class of phospholipids that incorporate a phosphoric acid headgroup into a diacylglycerol backbone. They are the second most abundant phospholipid in eukaryotic cell membranes, and contrary to phosphatidylcholine, they are concentrated with phosphatidylserine in the cell membrane's inner leaflet. Phosphatidylethanolamine is also synthesized from phosphatidylserine at the mitochondrial inner membrane by phosphatidylserine decarboxylase. Phosphatidylserine, itself, is synthesized using a base-exchange reaction with phosphatidylcholine. This reaction is catalyzed by phosphatidylserine synthase which is located in the endoplasmic reticulum membrane.

Proteins
CG4825, isoform A (Pss, Q9VPD3); Ethanolamine kinase (eas, P54352); CG2201, isoform E (CG2201, Q2PDP3); Phosphatidylserine decarboxylase proenzyme, mitochondrial (Pisd, Q9VCE0); CTP:phosphocholine cytidylyltransferase 1, isoform A (Pcyt1, Q7K4C7); Phosphoethanolamine cytidylyltransferase, isoform D (Pect, Q86PD6); Bb in a boxcar, isoform B (bbc, A1Z9E0)

Metabolites
Adenosine diphosphate; Adenosine triphosphate; CDP-Choline; CDP-Ethanolamine; Carbon dioxide; Choline; Cytidine monophosphate; Cytidine triphosphate; DG(18:1(11Z)/18:2(9Z,12Z)/0:0); Ethanolamine; Hydrogen Ion; L-Serine; O-Phosphoethanolamine; PC(18:1(11Z)/18:2(9Z,12Z)); PE(18:1(11Z)/18:2(9Z,12Z)); PS(18:1(11Z)/18:2(9Z,12Z)); Phosphorylcholine; Pyrophosphate

Steps
1. Ethanolamine + Adenosine triphosphate => Adenosine diphosphate + Hydrogen Ion + O-Phosphoethanolamine; enzyme: Ethanolamine kinase (eas)
2. Cytidine triphosphate + O-Phosphoethanolamine => CDP-Ethanolamine + Pyrophosphate; enzyme: Phosphoethanolamine cytidylyltransferase, isoform D (Pect); EC 2.7.7.14
3. CDP-Ethanolamine + DG(18:1(11Z)/18:2(9Z,12Z)/0:0) => Cytidine monophosphate + PE(18:1(11Z)/18:2(9Z,12Z)); enzyme: Bb in a boxcar, isoform B (bbc)
4. Transport: PE(18:1(11Z)/18:2(9Z,12Z)) [Endoplasmic Reticulum Membrane] => PE(18:1(11Z)/18:2(9Z,12Z)) [Mitochondrial Inner Membrane]
5. Transport: PS(18:1(11Z)/18:2(9Z,12Z)) [Endoplasmic Reticulum Membrane] => PS(18:1(11Z)/18:2(9Z,12Z)) [Mitochondrial Inner Membrane]
6. PS(18:1(11Z)/18:2(9Z,12Z)) => Carbon dioxide + PE(18:1(11Z)/18:2(9Z,12Z)); enzyme: Phosphatidylserine decarboxylase proenzyme, mitochondrial (Pisd)
7. Choline + Adenosine triphosphate => Adenosine diphosphate + Phosphorylcholine; enzyme: CG2201, isoform E (CG2201)
8. Cytidine triphosphate + Phosphorylcholine => CDP-Choline + Pyrophosphate; enzyme: CTP:phosphocholine cytidylyltransferase 1, isoform A (Pcyt1); EC 2.7.7.15
9. DG(18:1(11Z)/18:2(9Z,12Z)/0:0) + CDP-Choline => Cytidine monophosphate + PC(18:1(11Z)/18:2(9Z,12Z)) + Hydrogen Ion; enzyme: Bb in a boxcar, isoform B (bbc)
10. PC(18:1(11Z)/18:2(9Z,12Z)) + L-Serine => Choline + PS(18:1(11Z)/18:2(9Z,12Z)); enzyme: CG4825, isoform A (Pss); EC 2.7.8.-

References
PMID 21676256, PMID 10731132, PMID 12537568, PMID 12537572, PMID 7923374